One subsystem of AGORA2 Staphylococcus aureus M0029, a genome-scale metabolic model of Staphylococcus aureus M0029, version 2.01: 71 reactions and 32 genes.

1. CDP-glycerol polyglycerophosphate glycerophosphotransferase
   N-Acetyl-beta-D-mannosaminyl-1,4-N-acetyl-D- glucosaminyldiphosphoundecaprenol + 45 CDPglycerol <=> 45 CMP + 45 H+ + Prenol-45n teichoic acid  (cytosol)
   Genes: SWE_RS04750 and unknown gene

2. D-alanine-polyphosphoribitol ligase
   45 D-alanine + 45 ATP + Prenol-45n teichoic acid => 45 AMP + 45 H2O + 45 Diphosphate + Prenol-45n teichoic acid-alanine substituted  (cytosol)
   Genes: SWE_RS06095 and SWE_RS06085 and SWE_RS06090 and SWE_RS06100

3. Teichoic acid D-alanine substituted export
   Peptidoglycan polymer (n-1 subunits) + Prenol-45n teichoic acid-alanine substituted <=> glycerol teichoic acid (n=45), linked, D-ala substituted + Undecaprenyl phosphate  (cytosol)
   Genes: (SWE_RS10835 or SWE_RS04740) and (SWE_RS10830 or SWE_RS04745)

4. UDP-N-acetylglucosamine:undecaprenylphosphate N-acetylglucosamine -1-phosphate transferase, EC 2.7.8.33
   UDP-N-acetyl-alpha-D-glucosamine(2-) + Undecaprenyl phosphate => UMP + Undecaprenyl diphospho N-acetyl-glucosamine  (cytosol)
   Genes: SWE_RS05280

5. Minor teichoic acid synthesis (n=30)
   H2O + 30 UDP-N-acetyl-D-galactosamine(2-) + 30 UDPglucose <=> minor teichoic acid (acetylgalactosamine glucose phosphate, n=30) + 30 UDP + 30 UMP  (cytosol)

6. teichuronic acid n=45 unlinked GalNAc-GlcA repeated
   45 UDP-N-acetyl-D-galactosamine(2-) + 45 UDP-D-glucuronate <=> 45 H+ + teichuronic acid (GlcA + GalNac, 45 repeating unit) + 45 UDP + 45 UMP  (cytosol)
   Genes: unknown gene and SWE_RS15815 and unknown genes

7. phospho-N-acetylmuramoyl-pentapeptide-transferase (gamma-glutamate), EC 2.7.8.13
   UDP-N-acetylmuramoyl-L-alanyl-gamma-D-glutamyl-L-lysyl-D-alanyl-D-alanine + Undecaprenyl phosphate => Undecaprenyl-diphospho-N-acetylmuramoyl-L-alanyl-gamma-D-glutamyl-L-lysyl-D-alanyl-D-alanine + UMP  (cytosol)
   Genes: SWE_RS07305

8. UDP-N-acetylglucosamine-N-acetylmuramyl-(pentapeptide)pyrophosphoryl-undecaprenol N-acetylglucosamine transferase, EC 2.4.1.227
   Undecaprenyl-diphospho-N-acetylmuramoyl-L-alanyl-gamma-D-glutamyl-L-lysyl-D-alanyl-D-alanine + UDP-N-acetyl-alpha-D-glucosamine(2-) => H+ + Undecaprenyl-diphospho-N-acetylmuramoyl-(N-acetylglucosamine)-L-alanyl-gamma-D-glutamyl-L-lysyl-D-alanyl-D-alanine + UDP  (cytosol)
   Genes: SWE_RS08475

9. glutamine synthetase (uaaGgla), EC 6.3.1.2
   ATP + Ammonium + Undecaprenyl-diphospho-N-acetylmuramoyl-(N-acetylglucosamine)-L-alanyl-gamma-D-glutamyl-L-lysyl-D-alanyl-D-alanine => ADP + H+ + phosphate + Undecaprenyl-diphospho-N-acetylmuramoyl-(N-acetylglucosamine)-L-alanyl-D-isoglutaminyl-L-lysyl-D-alanyl-D-alanine  (cytosol)
   Genes: SWE_RS07935

10. phospho-N-acetylmuramoyl-pentapeptide-transferase (meso-2,6-diaminopimelate), EC 2.7.8.13
   Undecaprenyl phosphate + UDP-N-acetylmuramoyl-L-alanyl-D-glutamyl-meso-2,6-diaminopimeloyl-D-alanyl-D-alanine => Undecaprenyl-diphospho-N-acetylmuramoyl-L-alanyl-D-glutamyl-meso-2,6-diaminopimeloyl-D-alanyl-D-alanine + UMP  (cytosol)
   Genes: SWE_RS07305

11. UDP-N-acetylglucosamine-N-acetylmuramyl-(pentapeptide)pyrophosphoryl-undecaprenol N-acetylglucosamine transferase, EC 2.4.1.227
   UDP-N-acetyl-alpha-D-glucosamine(2-) + Undecaprenyl-diphospho-N-acetylmuramoyl-L-alanyl-D-glutamyl-meso-2,6-diaminopimeloyl-D-alanyl-D-alanine => H+ + Undecaprenyl-diphospho-N-acetylmuramoyl-(N-acetylglucosamine)-L-ala-D-glu-meso-2,6-diaminopimeloyl-D-ala-D-ala + UDP  (cytosol)
   Genes: SWE_RS08475

12. glutamine synthetase (uaagmda), EC 6.3.1.2
   ATP + Ammonium + Undecaprenyl-diphospho-N-acetylmuramoyl-(N-acetylglucosamine)-L-ala-D-glu-meso-2,6-diaminopimeloyl-D-ala-D-ala => ADP + H+ + phosphate + Undecaprenyl-diphospho-N-acetylmuramoyl-(N-acetylglucosamine)-L-alanyl-D-glutaminyl-meso-2,6-diaminopimeloyl-D-alanyl-D-alanine  (cytosol)
   Genes: SWE_RS07935

13. Peptidoglycan subunit synthesis
   Peptidoglycan polymer (n-1 subunits) + H+ + Undecaprenyl-diphospho-N-acetylmuramoyl-(N-acetylglucosamine)-L-ala-D-glu-meso-2,6-diaminopimeloyl-D-ala-D-ala => Peptidoglycan polymer (n subunits) + CO2 + Undecaprenyl diphosphate  (cytosol)
   Genes: SWE_RS08630 or SWE_RS09970

14. undecaprenyl-diphosphatase, EC 3.6.1.27
   H2O + Undecaprenyl diphosphate => H+ + phosphate + Undecaprenyl phosphate  (cytosol)
   Genes: SWE_RS04965

15. Teichoic acid glucose substituted export
   Peptidoglycan polymer (n-1 subunits) + Prenol-45n teichoic acid-glucose substituted <=> glycerol teichoic acid (n=45), linked, glucose substituted + Undecaprenyl phosphate  (cytosol)
   Genes: (SWE_RS10835 or SWE_RS04740) and (SWE_RS10830 or SWE_RS04745)

16. Teichoic acid unsubstituted export
   Peptidoglycan polymer (n-1 subunits) + Prenol-45n teichoic acid <=> glycerol teichoic acid (n=45), linked, unsubstituted + Undecaprenyl phosphate  (cytosol)
   Genes: (SWE_RS04740 or SWE_RS10835) and (SWE_RS04745 or SWE_RS10830)

17. Polyglycerol-phosphate alpha-glucosyltransferase
   Prenol-45n teichoic acid + 45 UDPglucose <=> 45 H+ + Prenol-45n teichoic acid-glucose substituted + 45 UDP  (cytosol)
   Genes: SWE_RS17920 or SWE_RS04385 or SWE_RS04390

18. glucosamine-1-phosphate N-acetyltransferase, EC 2.3.1.157
   Acetyl-CoA + D-Glucosamine 1-phosphate => N-Acetyl-D-glucosamine 1-phosphate + CoA + H+  (cytosol)
   Genes: 1157005.3.2662_5_4.peg

19. glutamine synthetase (uaaAgld), EC 6.3.1.2
   ATP + Ammonium + Undecaprenyl-diphospho-N-acetylmuramoyl-(N-acetylglucosamine)-L-alanyl-D-glutamyl-L-lysyl-D-alanyl-D-alanine => ADP + H+ + phosphate + Undecaprenyl-diphospho-N-acetylmuramoyl-(N-acetylglucosamine)-L-alanyl-D-glutaminyl-L-lysyl-D-alanyl-D-alanine  (cytosol)
   Genes: SWE_RS07935

20. Hexadecanoyl(palmitoyl)-glycerol-3-phosphate O-acyltransferase
   Glycerol 3-phosphate + fa6coa,Iso-C16:0 CoA Isohexadecanoyl-CoA <=> 1-hexadecanoyl-sn-glycerol 3-phosphate + CoA  (cytosol)
   Genes: SWE_RS07535 and SWE_RS08160

21. isoheptadecanoyl-UDP-glucosyltransferase (monoglucosyl)
   1,2-Diisoheptadecanoyl-sn-glycerol + UDPglucose <=> H+ + Monoglucosyl-1,2 diisoheptadecanoylglycerol + UDP  (cytosol)
   Genes: SWE_RS06495

22. isoheptadecanoyl-UDP-glucosyltransferase (diglucosyl)
   Monoglucosyl-1,2 diisoheptadecanoylglycerol + UDPglucose <=> Diglucosyl-1,2 diisoheptadecanoylglycerol + H+ + UDP  (cytosol)
   Genes: SWE_RS06495

23. isopentadecanoyl-UDP-glucosyltransferase (monoglucosyl)
   1,2-Diisopentadecanoyl-sn-glycerol + UDPglucose <=> H+ + Monoglucosyl-1,2 diisopentadecanoylglycerol + UDP  (cytosol)
   Genes: SWE_RS06495

24. isopentadecanoyl-UDP-glucosyltransferase (diglucosyl)
   Monoglucosyl-1,2 diisopentadecanoylglycerol + UDPglucose <=> Diglucosyl-1,2 diisopentadecanoylglycerol + H+ + UDP  (cytosol)
   Genes: SWE_RS06495

25. isotetradecanoyl-UDP-glucosyltransferase (monoglucosyl)
   1,2-Diisotetradecanoyl-sn-glycerol + UDPglucose <=> H+ + Monoglucosyl-1,2 diisotetradecanoylglycerol + UDP  (cytosol)
   Genes: SWE_RS06495

26. isotetradecanoyl-UDP-glucosyltransferase (diglucosyl)
   Monoglucosyl-1,2 diisotetradecanoylglycerol + UDPglucose <=> Diglucosyl-1,2 diisotetradecanoylglycerol + H+ + UDP  (cytosol)
   Genes: SWE_RS06495

27. isohexadecanoyl-UDP-glucosyltransferase (monoglucosyl)
   1,2-Diisohexadecanoyl-sn-glycerol + UDPglucose <=> H+ + Monoglucosyl-1,2 diisohexadecanoylglycerol + UDP  (cytosol)
   Genes: SWE_RS06495

28. isohexadecanoyl-UDP-glucosyltransferase (diglucosyl)
   Monoglucosyl-1,2 diisohexadecanoylglycerol + UDPglucose <=> Diglucosyl-1,2 diisohexadecanoylglycerol + H+ + UDP  (cytosol)
   Genes: SWE_RS06495

29. Myristoyl-UDP-glucosyltransferase monoglucosyl
   1,2-Diacyl-sn-glycerol (ditetradecanoyl, n-C14:0) + UDPglucose <=> H+ + Monoglucosyl-1,2 dimyristoylglycerol + UDP  (cytosol)
   Genes: SWE_RS06495

30. Myristoyl-UDP-glucosyltransferase diglucosyl
   Monoglucosyl-1,2 dimyristoylglycerol + UDPglucose <=> Diglucosyl-1,2 dimyristoylglycerol + H+ + UDP  (cytosol)
   Genes: SWE_RS06495

31. phosphoglucosamine mutase, EC 5.4.2.10
   D-Glucosamine 1-phosphate <=> D-Glucosamine 6-phosphate  (cytosol)
   Genes: 1157005.3.1589_3.peg or 1157005.3.1979_3.peg

32. Palmitoyl-UDP-glucosyltransferase monoglucosyl
   1,2-Diacyl-sn-glycerol (dihexadecanoyl, n-C16:0) + UDPglucose <=> H+ + Monoglucosyl-1,2 dipalmitoylglycerol + UDP  (cytosol)
   Genes: SWE_RS06495

33. Palmitoyl-UDP-glucosyltransferase diglucosyl
   Monoglucosyl-1,2 dipalmitoylglycerol + UDPglucose <=> Diglucosyl-1,2 dipalmitoylglycerol + H+ + UDP  (cytosol)
   Genes: SWE_RS06495

34. Stearoyl-glycerol-3-phosphate O-acyltransferase
   Glycerol 3-phosphate + Stearoyl-CoA (n-C18:0CoA) => 1-octadecanoyl-sn-glycerol 3-phosphate + CoA  (cytosol)
   Genes: SWE_RS07535 and SWE_RS08160

35. Stearoyl-UDP-glucosyltransferase monoglucosyl
   1,2-Diacyl-sn-glycerol (dioctadecanoyl, n-C18:0) + UDPglucose => H+ + Monoglucosyl-1,2 distearoylglycerol + UDP  (cytosol)
   Genes: SWE_RS06495

36. Stearoyl-UDP-glucosyltransferase diglucosyl
   Monoglucosyl-1,2 distearoylglycerol + UDPglucose => Diglucosyl-1,2 distearoylglycerol + H+ + UDP  (cytosol)
   Genes: SWE_RS06495

37. Tetradecanoyl-CoA(myristoyl)-glycerol-3-phosphate O-acyltransferase
   Glycerol 3-phosphate + Tetradecanoyl-CoA (n-C14:0CoA) <=> 1-tetradecanoyl-sn-glycerol 3-phosphate + CoA  (cytosol)
   Genes: SWE_RS08160 and SWE_RS07535

38. Myristoyl-lipoteichoic acid synthesis n=24 linked glucose substituted
   Myristoyllipoteichoic acid (n=24), linked, unsubstituted + 24 UDPglucose <=> 24 H+ + Myristoyllipoteichoic acid (n=24), linked, glucose substituted + 24 UDP  (cytosol)
   Genes: SWE_RS17920 or SWE_RS04385 or SWE_RS04390

39. Palmitoyl-lipoteichoic acid synthesis n=24 linked glucose substituted
   Palmitoyllipoteichoic acid (n=24), linked, unsubstituted + 24 UDPglucose <=> 24 H+ + Palmitoyllipoteichoic acid (n=24), linked, glucose substituted + 24 UDP  (cytosol)
   Genes: SWE_RS04390 or SWE_RS04385 or SWE_RS17920

40. Stearoyl-lipoteichoic acsd synthesis n=24 linked glucose substituted
   Stearoyllipoteichoic acid (n=24), linked, unsubstituted + 24 UDPglucose <=> 24 H+ + Stearoyllipoteichoic acid (n=24), linked, glucose substituted + 24 UDP  (cytosol)
   Genes: SWE_RS04385 or SWE_RS04390 or SWE_RS17920

41. Anteisopentadecanoyl-lipoteichoic acid synthesis n=24 linked glucose substituted
   Anteisopentadecanoyllipoteichoic acid (n=24), linked, unsubstituted + 24 UDPglucose <=> Anteisopentadecanoyllipoteichoic acid (n=24), linked, glucose substituted + 24 H+ + 24 UDP  (cytosol)
   Genes: SWE_RS04385 or SWE_RS04390 or SWE_RS17920

42. Anteisoheptadecanoyl-lipoteichoic acid synthesis n=24 linked glucose substituted
   Anteisoheptadecanoyllipoteichoic acid (n=24), linked, unsubstituted + 24 UDPglucose <=> Anteisoheptadecanoyllipoteichoic acid (n=24), linked, glucose substituted + 24 H+ + 24 UDP  (cytosol)
   Genes: SWE_RS04385 or SWE_RS04390 or SWE_RS17920

43. Isotetradecanoyl-lipoteichoic acid synthesis n=24 linked glucose substituted
   Isotetradecanoyllipoteichoic acid (n=24), linked, unsubstituted + 24 UDPglucose <=> 24 H+ + Isotetradecanoyllipoteichoic acid (n=24), linked, glucose substituted + 24 UDP  (cytosol)
   Genes: SWE_RS17920 or SWE_RS04390 or SWE_RS04385

44. Isopentadecanoyl-lipoteichoic acid synthesis n=24 linked glucose substituted
   Isopentadecanoyllipoteichoic acid (n=24), linked, unsubstituted + 24 UDPglucose <=> 24 H+ + Isopentadecanoyllipoteichoic acid (n=24), linked, glucose substituted + 24 UDP  (cytosol)
   Genes: SWE_RS17920 or SWE_RS04390 or SWE_RS04385

45. Isohexadecanoyl-lipoteichoic acid synthesis n=24 linked glucose substituted
   Isohexadecanoyllipoteichoic acid (n=24), linked, unsubstituted + 24 UDPglucose <=> 24 H+ + Isohexadecanoyllipoteichoic acid (n=24), linked, glucose substituted + 24 UDP  (cytosol)
   Genes: SWE_RS17920 or SWE_RS04385 or SWE_RS04390

46. Isoheptadecanoyl-lipoteichoic acid synthesis n=24 linked glucose substituted
   Isoheptadecanoyllipoteichoic acid (n=24), linked, unsubstituted + 24 UDPglucose <=> 24 H+ + Isoheptadecanoyllipoteichoic acid (n=24), linked, glucose substituted + 24 UDP  (cytosol)
   Genes: SWE_RS04390 or SWE_RS04385 or SWE_RS17920

47. Myristoyl-lipoteichoic acid synthesis n=24 unlinked D-alanine substituted
   24 D-alanine + 24 ATP + Myristoyllipoteichoic acid (n=24), linked, unsubstituted => 24 AMP + 24 H2O + Myristoyllipoteichoic acid (n=24), linked, D-alanine substituted + 24 Diphosphate  (cytosol)
   Genes: SWE_RS06100

48. Palmitoyl-lipoteichoic acid synthesis n=24 unlinked D-alanine substituted
   24 D-alanine + 24 ATP + Palmitoyllipoteichoic acid (n=24), linked, unsubstituted => 24 AMP + 24 H2O + Palmitoyllipoteichoic acid (n=24), linked, D-alanine substituted + 24 Diphosphate  (cytosol)
   Genes: SWE_RS06100

49. Stearoyl-lipoteichoic acid synthesis n=24 unlinked D-alanine substituted
   24 D-alanine + 24 ATP + Stearoyllipoteichoic acid (n=24), linked, unsubstituted => 24 AMP + 24 H2O + 24 Diphosphate + Stearoyllipoteichoic acid (n=24), linked, D-alanine substituted  (cytosol)
   Genes: SWE_RS06100

50. Anteisopentadecanoyl-lipoteichoic acid synthesis n=24 unlinked D-alanine substituted
   Anteisopentadecanoyllipoteichoic acid (n=24), linked, unsubstituted + 24 D-alanine + 24 ATP => Anteisopentadecanoyllipoteichoic acid (n=24), linked, D-alanine substituted + 24 AMP + 24 H2O + 24 Diphosphate  (cytosol)
   Genes: SWE_RS06100

51. Anteisoheptadecanoyl-lipoteichoic acid synthesis n=24 unlinked D-alanine substituted
   Anteisoheptadecanoyllipoteichoic acid (n=24), linked, unsubstituted + 24 D-alanine + 24 ATP => Anteisoheptadecanoyllipoteichoic acid (n=24), linked, D-alanine substituted + 24 AMP + 24 H2O + 24 Diphosphate  (cytosol)
   Genes: SWE_RS06100

52. Isotetradecanoyl-lipoteichoic acid synthesis n=24 unlinked D-alanine substituted
   24 D-alanine + 24 ATP + Isotetradecanoyllipoteichoic acid (n=24), linked, unsubstituted => 24 AMP + 24 H2O + Isotetradecanoyllipoteichoic acid (n=24), linked, D-alanine substituted + 24 Diphosphate  (cytosol)
   Genes: SWE_RS06100

53. Isopentadecanoyl-lipoteichoic acid synthesis n=24 unlinked D-alanine substituted
   24 D-alanine + 24 ATP + Isopentadecanoyllipoteichoic acid (n=24), linked, unsubstituted => 24 AMP + 24 H2O + Isopentadecanoyllipoteichoic acid (n=24), linked, D-alanine substituted + 24 Diphosphate  (cytosol)
   Genes: SWE_RS06100

54. Isohexadecanoyl-lipoteichoic acid synthesis n=24 unlinked D-alanine substituted
   24 D-alanine + 24 ATP + Isohexadecanoyllipoteichoic acid (n=24), linked, unsubstituted => 24 AMP + 24 H2O + Isohexadecanoyllipoteichoic acid (n=24), linked, D-alanine substituted + 24 Diphosphate  (cytosol)
   Genes: SWE_RS06100

55. Isoheptadecanoyl-lipoteichoic acid synthesis n=24 unlinked D-alanine substituted
   24 D-alanine + 24 ATP + Isoheptadecanoyllipoteichoic acid (n=24), linked, unsubstituted => 24 AMP + 24 H2O + Isoheptadecanoyllipoteichoic acid (n=24), linked, D-alanine substituted + 24 Diphosphate  (cytosol)
   Genes: SWE_RS06100

56. myristoyl-lipoteichoic acid synthesis (n=24), linked, N-acetylglucosamine substituted, EC 2.7.8.-
   Myristoyllipoteichoic acid (n=24), linked, unsubstituted + 24 UDP-N-acetyl-alpha-D-glucosamine(2-) <=> 24 H+ + Myristoyllipoteichoic acid (n=24), linked, N-acetyl-D-glucosamine + 24 UDP  (cytosol)
   Genes: SWE_RS05280

57. palmitoyl-lipoteichoic acid synthesis (n=24), linked, N-acetylglucosamine substituted, EC 2.7.8.-
   Palmitoyllipoteichoic acid (n=24), linked, unsubstituted + 24 UDP-N-acetyl-alpha-D-glucosamine(2-) <=> 24 H+ + Palmitoyllipoteichoic acid (n=24), linked, N-acetyl-D-glucosamine + 24 UDP  (cytosol)
   Genes: SWE_RS05280

58. stearoyl-lipoteichoic acid synthesis (n=24), linked, N-acetylglucosamine substituted, EC 2.7.8.-
   Stearoyllipoteichoic acid (n=24), linked, unsubstituted + 24 UDP-N-acetyl-alpha-D-glucosamine(2-) <=> 24 H+ + Stearoyllipoteichoic acid (n=24), linked, N-acetyl-D-glucosamine + 24 UDP  (cytosol)
   Genes: SWE_RS05280

59. anteisopentadecanoyl-lipoteichoic acid synthesis (n=24), linked, N-acetylglucosamine substituted, EC 2.7.8.-
   Anteisopentadecanoyllipoteichoic acid (n=24), linked, unsubstituted + 24 UDP-N-acetyl-alpha-D-glucosamine(2-) <=> Anteisopentadecanoyllipoteichoic acid (n=24), linked, N-acetyl-D-glucosamine + 24 H+ + 24 UDP  (cytosol)
   Genes: SWE_RS05280

60. anteisoheptadecanoyl-lipoteichoic acid synthesis (n=24), linked, N-acetylglucosamine substituted, EC 2.7.8.-
   Anteisoheptadecanoyllipoteichoic acid (n=24), linked, unsubstituted + 24 UDP-N-acetyl-alpha-D-glucosamine(2-) <=> Anteisoheptadecanoyllipoteichoic acid (n=24), linked, N-acetyl-D-glucosamine + 24 H+ + 24 UDP  (cytosol)
   Genes: SWE_RS05280

61. isotetradecanoyl-lipoteichoic acid synthesis (n=24), linked, N-acetylglucosamine substituted, EC 2.7.8.-
   Isotetradecanoyllipoteichoic acid (n=24), linked, unsubstituted + 24 UDP-N-acetyl-alpha-D-glucosamine(2-) <=> 24 H+ + Isotetradecanoyllipoteichoic acid (n=24), linked, N-acetyl-D-glucosamine + 24 UDP  (cytosol)
   Genes: SWE_RS05280

62. isopentadecanoyl-lipoteichoic acid synthesis (n=24), linked, N-acetylglucosamine substituted, EC 2.7.8.-
   Isopentadecanoyllipoteichoic acid (n=24), linked, unsubstituted + 24 UDP-N-acetyl-alpha-D-glucosamine(2-) <=> 24 H+ + Isopentadecanoyllipoteichoic acid (n=24), linked, N-acetyl-D-glucosamine + 24 UDP  (cytosol)
   Genes: SWE_RS05280

63. isohexadecanoyl-lipoteichoic acid synthesis (n=24), linked, N-acetylglucosamine substituted, EC 2.7.8.-
   Isohexadecanoyllipoteichoic acid (n=24), linked, unsubstituted + 24 UDP-N-acetyl-alpha-D-glucosamine(2-) <=> 24 H+ + Isohexadecanoyllipoteichoic acid (n=24), linked, N-acetyl-D-glucosamine + 24 UDP  (cytosol)
   Genes: SWE_RS05280

64. isoheptadecanoyl-lipoteichoic acid synthesis (n=24), linked, N-acetylglucosamine substituted, EC 2.7.8.-
   Isoheptadecanoyllipoteichoic acid (n=24), linked, unsubstituted + 24 UDP-N-acetyl-alpha-D-glucosamine(2-) <=> 24 H+ + Isoheptadecanoyllipoteichoic acid (n=24), linked, N-acetyl-D-glucosamine + 24 UDP  (cytosol)
   Genes: SWE_RS05280

65. UDP-N-acetylenolpyruvoylglucosamine reductase, EC 1.1.1.158
   H+ + NADPH + UDP-N-acetyl-3-O-(1-carboxyvinyl)-D-glucosamine => NADP+ + UDP-N-acetylmuramate  (cytosol)
   Genes: SWE_RS05235

66. UDP-N-acetylmuramoyl-L-alanine synthetase, EC 6.3.2.8
   L-alanine + ATP + UDP-N-acetylmuramate => ADP + H+ + phosphate + UDP-N-acetylmuramoyl-L-alanine  (cytosol)
   Genes: SWE_RS10020

67. UDP-N-acetylmuramoyl-L-alanyl-D-glutamate synthetase, EC 6.3.2.9
   ATP + D-Glutamate + UDP-N-acetylmuramoyl-L-alanine => ADP + H+ + phosphate + UDP-N-acetylmuramoyl-L-alanyl-D-glutamate  (cytosol)
   Genes: SWE_RS07310

68. UDP-N-acetylmuramoyl-L-alanyl-D-glutamyl-meso-2,6-diaminopimelate synthetase, EC 6.3.2.13
   meso-2,6-Diaminoheptanedioate + ATP + UDP-N-acetylmuramoyl-L-alanyl-D-glutamate => ADP + H+ + phosphate + UDP-N-acetylmuramoyl-L-alanyl-D-gamma-glutamyl-meso-2,6-diaminopimelate  (cytosol)

69. UDP-N-acetylmuramoyl-L-alanyl-D-glutamyl-meso-2,6-diaminopimeloyl-D-alanyl-D-alanine synthetase, EC 6.3.2.15
   D-Alanyl-D-alanine + ATP + UDP-N-acetylmuramoyl-L-alanyl-D-gamma-glutamyl-meso-2,6-diaminopimelate => ADP + H+ + phosphate + UDP-N-acetylmuramoyl-L-alanyl-D-glutamyl-meso-2,6-diaminopimeloyl-D-alanyl-D-alanine  (cytosol)

70. Undecaprenyl diphosphate synthase, EC 2.5.1.31
   Farnesyl diphosphate + 8 Isopentenyl diphosphate => 8 Diphosphate + Undecaprenyl diphosphate  (cytosol)
   Genes: SWE_RS07695

71. URFGTT, EC 2.1.1.-
   2-Octaprenyl-6-methoxy-1,4-benzoquinone + S-Adenosyl-L-methionine => 2-Octaprenyl-3-methyl-6-methoxy-1,4-benzoquinone + S-Adenosyl-L-homocysteine + H+  (cytosol)
   Genes: 1157005.3.2455_13.peg or 1157005.3.924_13.peg

Subsystem: Cell wall biosynthesis